One subsystem of SRR9206341.asm1 (Gibbons-Lab/2021_microbiome_course_data), a genome-scale metabolic model of an organism or community that the file does not name: 3 reactions and 1 gene.
The model file names no subsystems; reactions are grouped by the subsystem or pathway that their identifiers have in BiGG, VMH, KEGG or MetaCyc, so a group may be only a fragment of its pathway.

- L-Cysteine <=> D-Cysteine in the cytosol. Cysteine racemase, encoded by k141_70_40.
- L-Methionine <=> D-Methionine in the cytosol. Methionine racemase, encoded by k141_70_40.
- Flavin adenine dinucleotide oxidized + H2O + D-Methionine => 2-keto-4-methylthiobutyrate + Flavin adenine dinucleotide reduced + Ammonium in the cytosol. D Amino acid dehydrogenase  D met, no gene assigned.

Subsystem: Alternate Carbon and Nitrogen source, D Amino acids Metabolism